Cardiolipin Biosynthesis CL(10:0/14:0/16:1(11Z)/26:1(11Z)) (SMP0003311, PW004109)

Organism: Saccharomyces cerevisiae
Category: Metabolite Pathway / Metabolic

Summary:
The biosynthesis of cardiolipin (CL) begins in the endoplasmic reticulum. Glycerone phosphate interacts with an NADPH resulting in the release of NADP and glycerol 3-phosphate. Glycerol 3-phosphate reacts with glycerol-3-phosphate O-acyltransferase resulting in the release of 1-acyl-sn-glycerol 3-phosphate (lysophosphatidic acid or LysoPA). The resulting compound reacts with an acyl-CoA via lysophosphatidate acyltransferase, resulting in the release of a phosphatidic acid (PA or 1,2-diacyl-sn-glycerol 3-phosphate). Phosphatidic acid is transported to the mitochondrial outer membrane. Once in, it gets transported into the mitochondrial inner membrane. The phosphatidic acid reacts with cytidine triphosphate through a phosphatidate cytidyltransferase resulting in the release of a CDP-diacylglycerol (CDP-DG). The resulting compound reacts with a glycerol 3-phosphate through a CDP-diacylglycerol-glycerol-3-phosphate 3-phosphatidyltransferase resulting in the release of cytidine monophosphate and phosphatidylglycerophosphate (PGP). PGP reacts with phosphatidylglycerophosphatase GEP4 resulting in the release of phosphatidylglycerol (PG). PG reacts with a CDP-DG through a cardiolipin synthase resulting in the release of CL and cytidine monophosphate. Cardiolipin remodelling begins with the removal of an acyl chain to form 1-monolysocardiolipin (1-MLCL) via the lipase Cld1p. This is followed by the enzyme Taz1p transferring an acyl chain from a phospholipid (e.g. phosphatidylcholine) to reform cardiolipin.

Steps:
1. Hydrogen Ion + Glycerone phosphate + NADPH => NADP + Glycerol 3-phosphate
2. (2E)-Hexadecenoyl-CoA + Glycerol 3-phosphate => Coenzyme A + 1-palmitoylglycerol 3-phosphate; catalyst: Glycerol-3-phosphate O-acyltransferase (GPT2, SCT1)
3. Palmityl-CoA + 1-palmitoylglycerol 3-phosphate => Coenzyme A + PA(10:0/14:0); catalyst: oleoyl-CoA: lysophosphatidate acyltransferase (LOA1, ALE1, TGL4, SLC1, TGL5)
4. Transport: PA(10:0/14:0) [Mitochondrial Outer Membrane] => PA(10:0/14:0) [Inner Membrane]; transporter: Ups1/Mdm35p heterodimer (UPS1, MDM35)
5. Transport: PA(10:0/14:0) [Endoplasmic Reticulum] => PA(10:0/14:0) [Mitochondrial Outer Membrane]; transporter: ERMES COMPLEX (MMM1, MDM12, MDM10, MDM34)
6. PA(10:0/14:0) + Cytidine triphosphate + Hydrogen Ion => CDP-DG(10:0/14:0) + Pyrophosphate; catalyst: Phosphatidate cytidylyltransferase (CDS1, TAM41); EC 2.7.7.41
7. CDP-DG(10:0/14:0) + Glycerol 3-phosphate => Cytidine monophosphate + PGP(16:0/16:0) + Hydrogen Ion; catalyst: CDP-diacylglycerol--glycerol-3-phosphate 3-phosphatidyltransferase (PGS1); EC 2.7.8.5
8. Water + PGP(16:0/16:0) => PG(16:0/16:0) + Phosphate; catalyst: Phosphatidylglycerophosphatase GEP4, mitochondrial (GEP4); EC 3.1.3.27
9. PG(16:0/16:0) + CDP-DG(16:1(11Z)/26:1(11Z)) => Cytidine monophosphate + Hydrogen Ion + CL(10:0/14:0/16:1(11Z)/26:1(11Z)); catalyst: Cardiolipin synthase (CMP-forming) (CRD1); EC 2.7.8.41
10. CL(10:0/14:0/16:1(11Z)/26:1(11Z)) => CL(10:0/14:0/16:1(11Z)/26:1(11Z)) (the change is not specified)
11. CL(10:0/14:0/16:1(11Z)/26:1(11Z)) => 1-MLCL(0:0/16:0/16:0/16:0); catalyst: lipase Cldp1 (CENPK1137D_3078)
12. 1-MLCL(0:0/16:0/16:0/16:0) => 2-MLCL(16:0/16:0/16:0/0:0)
13. 2-MLCL(16:0/16:0/16:0/0:0) => 2-MLCL(16:0/16:0/16:0/0:0) (the change is not specified)
14. 2-MLCL(16:0/16:0/16:0/0:0) => CL(10:0/14:0/16:1(11Z)/26:1(11Z)); catalyst: transacylase Taz1p (CENPK1137D_1833)

Proteins:
Glycerol-3-phosphate O-acyltransferase 2 (GPT2, P36148); Glycerol-3-phosphate O-acyltransferase 1 (SCT1, P32784); acyl-CoA:lyso-phospholipid acyltransferase (ALE1, Q08548); Probable 1-acyl-sn-glycerol-3-phosphate acyltransferase (SLC1, P33333); Lipase 4 (TGL4, P36165); Lysophosphatidic acid:oleoyl-CoA acyltransferase 1 (LOA1, Q06508); Lipase 5 (TGL5, Q12043); CDP-diacylglycerol--glycerol-3-phosphate 3-phosphatidyltransferase (PGS1, P25578); Phosphatidate cytidylyltransferase, mitochondrial (TAM41, P53230); Phosphatidylglycerophosphatase GEP4, mitochondrial (GEP4, P38812); Protein UPS1, mitochondrial (UPS1, Q05776); Mitochondrial distribution and morphology protein 34 (MDM34, P53083); Phosphatidate cytidylyltransferase (CDS1, P38221); Mitochondrial distribution and morphology protein 35 (MDM35, O60200); Maintenance of mitochondrial morphology protein 1 (MMM1, P41800); Mitochondrial distribution and morphology protein 10 (MDM10, P18409); Mitochondrial distribution and morphology protein 12 (MDM12, Q92328); Cardiolipin synthase (CMP-forming) (CRD1, Q07560); lipase Cldp1 (CENPK1137D_3078, N1P9W4); transacylase Taz1p (CENPK1137D_1833, N1NWI7)

Metabolites:
(2E)-Hexadecenoyl-CoA; 1-MLCL(0:0/16:0/16:0/16:0); 1-palmitoylglycerol 3-phosphate; 2-MLCL(16:0/16:0/16:0/0:0); CDP-DG(10:0/14:0); CDP-DG(16:1(11Z)/26:1(11Z)); CL(10:0/14:0/16:1(11Z)/26:1(11Z)); Coenzyme A; Cytidine monophosphate; Cytidine triphosphate; Glycerol 3-phosphate; Glycerone phosphate; Hydrogen Ion; NADP; NADPH; PA(10:0/14:0); PG(16:0/16:0); PGP(16:0/16:0); Palmityl-CoA; Phosphate; Pyrophosphate; Water

References:
PMID 8196651, PMID 7961476, PMID 15210723, PMID 7476212, PMID 8789261, PMID 9169874, PMID 11544256, PMID 8196765, PMID 24374639, PMID 7608137, PMID 1332308, PMID 8972579, PMID 8203164